# Phosphatidylcholine Biosynthesis PC(20:3(8Z,11Z,14Z)/20:5(5Z,8Z,11Z,14Z,17Z)) (SMP0014698, PW015569)

Organism: Homo sapiens
Category: Metabolite Pathway / Metabolic

## Description
Phosphatidylcholines (PC) are a class of phospholipids that incorporate a phosphocholine headgroup into a diacylglycerol backbone. They are the most abundant phospholipid in eukaryotic cell membranes and has both structural and signalling roles. In eukaryotes, there exist two phosphatidylcholine biosynthesis pathways: the Kennedy pathway and the methylation pathway. The Kennedy pathway begins with the direct phosphorylation of free choline into phosphocholine followed by conversion into CDP-choline and subsequently phosphatidylcholine. It is the major synthesis route in animals. The methylation pathway involves the 3 successive methylations of phosphatidylethanolamine to form phosphatidylcholine. The first reaction of the Kennedy pathway involves the cytosol-localized enzyme choline/ethanolamine kinase catalyzing the conversion of choline into phosphocholine. Second, choline-phosphate cytidylyltransferase, localized to the endoplasmic reticulum membrane, catalyzes the conversion of phosphocholine to CDP-choline. Last, choline/ethanolaminephosphotransferase catalyzes phosphatidylcholine biosynthesis from CDP-choline. It requires either magnesium or manganese ions as cofactors. A parallel Kennedy pathway forms phosphatidylethanolamine from ethanolamine - the only difference being a different enzyme, ethanolamine-phosphate cytidylyltransferase, catalyzing the second step. Phosphatidylethanolamine is also synthesized from phosphatidylserine in the mitochondrial membrane by phosphatidylserine decarboxylase. Phosphatidylethanolamine funnels into the methylation pathway in which phosphatidylethanolamine N-methyltransferase (PEMT) then catalyzes three sequential N-methylation steps to convert phosphatidylethanolamine to phosphatidylcholine. PEMT uses S-adenosyl-L-methionine as a methyl donor.

## Proteins
Phosphatidylethanolamine N-methyltransferase (PEMT, Q9UBM1); Phosphatidylserine decarboxylase proenzyme (PISD, Q9UG56); Ethanolamine-phosphate cytidylyltransferase (PCYT2, Q99447); Choline/ethanolaminephosphotransferase 1 (CEPT1, Q9Y6K0); Choline kinase alpha (CHKA, P35790); Choline-phosphate cytidylyltransferase A (PCYT1A, P49585)

## Metabolites
Adenosine diphosphate; Adenosine triphosphate; CDP-Choline; CDP-Ethanolamine; Carbon dioxide; Choline; Cytidine monophosphate; Cytidine triphosphate; DG(20:3(8Z,11Z,14Z)/20:5(5Z,8Z,11Z,14Z,17Z)/0:0); Ethanolamine; Hydrogen Ion; O-Phosphoethanolamine; PC(20:3(8Z,11Z,14Z)/20:5(5Z,8Z,11Z,14Z,17Z)); PE(20:3(8Z,11Z,14Z)/20:5(5Z,8Z,11Z,14Z,17Z)); PE-NMe(20:3(8Z,11Z,14Z)/20:5(5Z,8Z,11Z,14Z,17Z)); PE-NMe2(20:3(8Z,11Z,14Z)/20:5(5Z,8Z,11Z,14Z,17Z)); PS(20:3(8Z,11Z,14Z)/20:5(5Z,8Z,11Z,14Z,17Z)); Phosphorylcholine; Pyrophosphate; S-Adenosylhomocysteine; S-Adenosylmethionine

## Reactions
1. PS(20:3(8Z,11Z,14Z)/20:5(5Z,8Z,11Z,14Z,17Z)) => Carbon dioxide + PE(20:3(8Z,11Z,14Z)/20:5(5Z,8Z,11Z,14Z,17Z)); catalyst: Phosphatidylserine decarboxylase proenzyme (PISD)
2. PE(20:3(8Z,11Z,14Z)/20:5(5Z,8Z,11Z,14Z,17Z)) + S-Adenosylmethionine => S-Adenosylhomocysteine + PE-NMe(20:3(8Z,11Z,14Z)/20:5(5Z,8Z,11Z,14Z,17Z)); catalyst: Phosphatidylethanolamine N-methyltransferase (PEMT)
3. PE-NMe(20:3(8Z,11Z,14Z)/20:5(5Z,8Z,11Z,14Z,17Z)) + S-Adenosylmethionine => S-Adenosylhomocysteine + PE-NMe2(20:3(8Z,11Z,14Z)/20:5(5Z,8Z,11Z,14Z,17Z)); catalyst: Phosphatidylethanolamine N-methyltransferase (PEMT); EC 2.1.1.71
4. PE-NMe2(20:3(8Z,11Z,14Z)/20:5(5Z,8Z,11Z,14Z,17Z)) + S-Adenosylmethionine => S-Adenosylhomocysteine + PC(20:3(8Z,11Z,14Z)/20:5(5Z,8Z,11Z,14Z,17Z)); catalyst: Phosphatidylethanolamine N-methyltransferase (PEMT); EC 2.1.1.71
5. Ethanolamine + Adenosine triphosphate => Adenosine diphosphate + Hydrogen Ion + O-Phosphoethanolamine; catalyst: Choline kinase alpha (CHKA); EC 2.7.1.82
6. Cytidine triphosphate + O-Phosphoethanolamine => CDP-Ethanolamine + Pyrophosphate; catalyst: Ethanolamine-phosphate cytidylyltransferase (PCYT2); EC 2.7.7.14
7. DG(20:3(8Z,11Z,14Z)/20:5(5Z,8Z,11Z,14Z,17Z)/0:0) + CDP-Ethanolamine => Cytidine monophosphate + PE(20:3(8Z,11Z,14Z)/20:5(5Z,8Z,11Z,14Z,17Z)); catalyst: Choline/ethanolaminephosphotransferase 1 (CEPT1)
8. Choline + Adenosine triphosphate => Adenosine diphosphate + Phosphorylcholine; catalyst: Choline kinase alpha (CHKA)
9. Cytidine triphosphate + Phosphorylcholine => CDP-Choline + Pyrophosphate; catalyst: Choline-phosphate cytidylyltransferase A (PCYT1A); EC 2.7.7.15
10. DG(20:3(8Z,11Z,14Z)/20:5(5Z,8Z,11Z,14Z,17Z)/0:0) + CDP-Choline => Cytidine monophosphate + Hydrogen Ion + PC(20:3(8Z,11Z,14Z)/20:5(5Z,8Z,11Z,14Z,17Z)); catalyst: Choline/ethanolaminephosphotransferase 1 (CEPT1)

## References
PMID 19915674, PMID 22791820, PMID 10893425, PMID 24387990, PMID 24387991, PMID 7918629, PMID 9083101, PMID 14702039